One subsystem of Escherichia coli str. K-12 substr. MG1655 (brsynth/rpExtractSink), a genome-scale metabolic model of Escherichia coli K-12: 9 reactions and 10 genes.
The model file names no subsystems; reactions are grouped by the subsystem or pathway that their identifiers have in BiGG, VMH, KEGG or MetaCyc, so a group may be only a fragment of its pathway.

1. R1AB5D34A, EC 3.5.1.19
   H2O + nicotinamide -> NH4(+) + nicotinate  (cytoplasm)
   Genes: PNCA_ECOLI

2. RF4D371BC, EC 6.3.1.5, 6.3.5.1
   NH4(+) + ATP + deamido-NAD(+) -> H(+) + diphosphate + AMP + NAD(+)  (cytoplasm)
   Genes: NADE_ECOLI

3. R3FB7A5C0, EC 2.7.1.23
   ATP + NAD(+) -> H(+) + NADP(+) + ADP  (cytoplasm)
   Genes: NADK_ECOLI

4. R5DC2DBC2, EC 3.6.1.22, 3.6.1.9
   H2O + NAD(+) -> 2 H(+) + AMP + beta-nicotinamide D-ribonucleotide  (cytoplasm)
   Genes: DNLJ_ECOLI or NUDC_ECOLI

5. RCB21E906, EC 2.7.7.1, 2.7.7.18
   H(+) + ATP + beta-nicotinamide D-ribonucleotide -> diphosphate + NAD(+)  (cytoplasm)
   Genes: NADD_ECOLI or NADR_ECOLI

6. RE5F51FCF, EC 1.4.3.16
   O2 + L-aspartate -> H2O2 + iminosuccinate  (cytoplasm)
   Genes: NADB_ECOLI

7. RB47E9088, EC 2.5.1.72
   iminosuccinate + dihydroxyacetone phosphate -> H(+) + 2 H2O + quinolinate + phosphate  (cytoplasm)
   Genes: NADA_ECOLI

8. R5C5A25C0, EC 2.4.2.19
   2 H(+) + quinolinate + 5-phospho-alpha-D-ribose 1-diphosphate -> diphosphate + CO2 + nicotinate beta-D-ribonucleotide  (cytoplasm)
   Genes: NADC_ECOLI

9. RF1991C64, EC 2.7.7.1, 2.7.7.18
   diphosphate + deamido-NAD(+) <-> H(+) + nicotinate beta-D-ribonucleotide + ATP  (cytoplasm)
   Genes: NADD_ECOLI

Genes: PNCA_ECOLI, NADK_ECOLI, NADC_ECOLI, DNLJ_ECOLI, NUDC_ECOLI, NADA_ECOLI, NADD_ECOLI, NADR_ECOLI, NADB_ECOLI, NADE_ECOLI

Subsystem: seed:NAD and NADP cofactor biosynthesis global/NAD to NADP